Vitamin B6 metabolism in Desulfovibrio desulfuricans subsp desulfuricans str ATCC 27774
Subsystem of AGORA2 Desulfovibrio desulfuricans subsp desulfuricans str ATCC 27774, a genome-scale metabolic model of Desulfovibrio desulfuricans subsp desulfuricans str ATCC 27774, version 2.01. It holds 5 reactions and 6 genes.

- H2O + O-Phospho-4-hydroxy-L-threonine → 4-Hydroxy-L-threonine + phosphate in the cytosol. 4-Hydroxy-L-threonine synthase (EC 4.2.3.1), encoded by DDES_RS00565 or WP_012623757.1.
- NAD+ + Pyridoxine 5-phosphate → H+ + NADH + Pyridoxal 5-phosphate in the cytosol. pyridoxine 5-phosphate oxidase (anaerboic (EC 1.4.3.5), no gene assigned.
- 4-Phospho-D-erythronate + NAD+ ⇌ H+ + NADH + 2-Oxo-3-hydroxy-4-phosphobutanoate in the cytosol. Erythronate 4-phosphate (4per) dehydrogenase (EC 1.1.1.290), encoded by 525146.4.1003_4.peg.
- Glyceraldehyde 3-phosphate + L-glutamine + D-ribulose 5-phosphate(2-) → L-glutamate + 3 H2O + H+ + phosphate + Pyridoxal 5-phosphate in the cytosol. Pyridoxine biosynthesis glutamine amidotransferase (EC 2.4.2.-), encoded by DDES_RS09970 or DDES_RS09975.
- H2O + O2 + Pyridoxamine 5-phosphate → Hydrogen peroxide + Ammonium + Pyridoxal 5-phosphate in the cytosol. Pyridoxamine 5-Phosphate Oxidase (EC 1.4.3.5), encoded by WP_012624164.1.